One subsystem of A1 (SystemsBioinformatics/pub-data), a genome-scale metabolic model of an organism or community that the file does not name: 3 reactions and 4 genes.

reaction | equation | compartment | EC | gene rule | PMID
Phenylalanine transaminase | 2-Oxoglutarate + L-Phenylalanine ⇌ L-Glutamate + Phenylpyruvate | cytosol | 2.6.1.1, 2.6.1.5, 2.6.1.57 | (BP3398) or (BP2858) | -
Aspartate transaminase | L-Aspartate + 2-Oxoglutarate ⇌ Oxaloacetate + L-Glutamate | cytosol | 2.6.1.1 | BP2858 | -
Histidinol-phosphate transaminase | 3-(Imidazol-4-yl)-2-oxopropyl phosphate + L-Glutamate → 2-Oxoglutarate + L-Histidinol phosphate | cytosol | 2.6.1.9 | (BP3769) or (BP2194) | -

Subsystem: map00960